One subsystem of AGORA2 Bifidobacterium mongoliense DSM 21395, a genome-scale metabolic model of Bifidobacterium mongoliense DSM 21395, version 2.01: 5 reactions and 5 genes.

1. Diphosphomevalonate Decarboxylase, Cytosol
   (R)-5-Diphosphomevalonate + ATP -> ADP + CO2 + Isopentenyl diphosphate + phosphate  (cytosol)
   Genes: g.239961.CDS.1668

2. Isopentenyl-Diphosphate D-Isomerase, EC 5.3.3.2
   Isopentenyl diphosphate <-> Dimethylallyl diphosphate  (cytosol)
   Genes: g.239961.CDS.1373

3. Hydroxymethylglutaryl CoA reductase (ir), EC 1.1.1.88
   2 H+ + Hydroxymethylglutaryl-CoA + 2 NADH -> CoA + (R)-mevalonate + 2 NAD+  (cytosol)
   Genes: g.239961.CDS.176

4. Mevalonate Kinase (ATP) Cytosol
   ATP + (R)-mevalonate -> (R)-5-phosphonatomevalonate(3-) + ADP + H+  (cytosol)
   Genes: g.239961.CDS.1308

5. Hydroxymethylglutaryl CoA synthase, EC 2.3.3.10
   CoA + H+ + Hydroxymethylglutaryl-CoA <-> Acetoacetyl-CoA + Acetyl-CoA + H2O  (cytosol)
   Genes: g.239961.CDS.709

Subsystem: Squalene and cholesterol synthesis